One subsystem of Gut microbiome atlas model msp_1046, a genome-scale metabolic model of Clostridium tertium (metagenomic species pangenome msp_1046): 9 reactions.
The model file names no subsystems; reactions are grouped by the subsystem or pathway that their identifiers have in BiGG, VMH, KEGG or MetaCyc, so a group may be only a fragment of its pathway.

- NAD + CoA + Acetaldehyde → NADH + Acetyl-CoA + H+ in the cytosol. acetaldehyde:NAD+ oxidoreductase (CoA-acetylating) (EC 1.2.1.10), no gene assigned.
- 2-Oxoglutarate + L-Phenylalanine ⇌ L-Glutamate + Phenylpyruvate in the cytosol. L-Phenylalanine:2-oxoglutarate aminotransferase (EC 2.6.1.1, 2.6.1.1, 2.6.1.9, 2.6.1.5, 2.6.1.57, 2.6.1.58, 2.6.1.9), no gene assigned.
- O2 + Phenylpyruvate → CO2 + 2-Hydroxyphenylacetate in the cytosol. Phenylpyruvate:oxygen oxidoreductase (hydroxylating,decarboxylating) (EC 1.13.11.27), no gene assigned.
- S-Adenosyl-L-methionine + Caffeoyl-CoA → S-Adenosyl-homocysteine + H+ + Feruloyl-CoA in the cytosol. S-Adenosyl-L-methionine:caffeoyl-CoA 3-O-methyltransferase (EC 2.1.1.104), no gene assigned.
- NADH + H+ + (E)-Cinnamate → NAD + Phenylpropanoate in the cytosol. Phenylpropanoate:NAD+ delta2-oxidoreductase (EC 1.3.1.31), no gene assigned.
- NAD + CoA + Benzoylformate → NADH + CO2 + Benzoyl-CoA in the cytosol. Phenylglyoxylate:NAD+ oxidoreductase (EC 1.2.1.58), no gene assigned.
- ATP + CoA + PACT → PPi + AMP + Phenylacetyl-CoA in the cytosol. Phenylacetate:CoA ligase (EC 6.2.1.30), no gene assigned.
- H2O + O2 + Phenethylamine → NH3 + H2O2 + alpha-Tolualdehyde in the cytosol. Phenethylamine:oxygen oxidoreductase (deaminating) (EC 1.4.3.21, 1.4.3.4, 1.4.3.6), no gene assigned.
- NADH + H+ + 3-Oxoadipyl-CoA → NAD + (3S)-3-Hydroxyadipyl-CoA in the cytosol. (S)-3-hydroxyacyl-CoA:NAD+ oxidoreductase (EC 1.1.1.35), no gene assigned.

Subsystem: Phenylalanine metabolism